Organism: Yersinia pseudotuberculosis IP 31758
Category: Metabolite Pathway / Metabolic
Propagated by homology from SMP0001898

Summary
Cobinamide is incorporated from the extracellular space through a transport system into the cytosol. Once inside the cytosol, cobinamide interacts with ATP through a cobinamide adenosyl transferase resulting in the release of a triphosphate and an adenosylcobinamide. The latter compound is then phosphorylated through an ATP-dependent cobinamide kinase resulting in the release of ADP, a hydrogen ion and adenosyl-cobinamide phosphate. This last compound then interacts with GTP and a hydrogen ion through a cobinamide-P guanylyltransferase resulting in the release of a pyrophosphate and an adenosylcobinamide-GDP. A dimethylbenzimidazole interacts with a nicotinate D-ribonucleotide through a nicotinate-nucleotide dimethylbenzumidazole phosphoribosyltransferase resulting in the release of a nicotinate, a hydrogen ion and an alpha-ribazole 5' phosphate. The adenosylcobinamide-GDP and the alpha-ribazole 5' phosphate interact together through a cobalamin 5' phosphate synthase resulting in the release of a hydrogen ion, a GMP and Adenosylcobalamin 5'-phosphate. The latter compound then interacts with a water molecule through an adenosylcbalamin 5' phosphate phosphatase resulting in the release of a phosphate and a coenzyme B12. Likewise a cobalamin molecule can interact with ATP through a cobalamin adenosyltransferase resulting in the release of a triphosphate and a coenzyme B12

Pathway: Adenosylcobalamin Salvage from Cobinamide (SMP0454361)